# Biosynthesis of cofactors - Constantimarinum furrinae
KEGG pathway alti01240
Organism: Constantimarinum furrinae (Prokaryotes > Bacteria > Bacteroidota > Constantimarinum)
Projected from a reference pathway through KEGG orthologs, so not all of it need apply to this organism.
Only part of this genome's gene assignments is listed here.
Class: Pathway map

[Lipoic acid biosynthesis, plants and bacteria, octanoyl-ACP => dihydrolipoyl-E2/H (module M00881, complete in this genome)]
1. Octanoyl-[acp] => [Lipoyl-carrier protein E2]-N6-octanoyl-L-lysine. Reaction R12427.
2. [Lipoyl-carrier protein E2]-N6-octanoyl-L-lysine => Enzyme N6-(dihydrolipoyl)lysine. [Lipoyl-carrier protein E2]-N6-octanoyl-L-lysine + [Fe-S] cluster scaffold protein carrying a [4Fe-4S]2+ cluster + 2 S-Adenosyl-L-methionine + 2 Reduced [2Fe-2S] ferredoxin + 8 H+ <=> Enzyme N6-(dihydrolipoyl)lysine + [Fe-S] cluster scaffold protein + 2 Hydrogen sulfide + 4 Fe2+ + 2 L-Methionine + 2 5'-Deoxyadenosine + 2 Oxidized [2Fe-2S] ferredoxin (R12423, EC 2.8.1.8). Catalysed by lipoyl synthase: ALE3EI_0257.
3. From the substrate of step 1: Octanoyl-[acp] => [Glycine cleavage system H]-N6-octanoyl-L-lysine. Reaction R12428.
4. [Glycine cleavage system H]-N6-octanoyl-L-lysine => Dihydrolipoylprotein. [Glycine cleavage system H]-N6-octanoyl-L-lysine + [Fe-S] cluster scaffold protein carrying a [4Fe-4S]2+ cluster + 2 S-Adenosyl-L-methionine + 2 Reduced [2Fe-2S] ferredoxin + 8 H+ <=> Dihydrolipoylprotein + [Fe-S] cluster scaffold protein + 2 Hydrogen sulfide + 4 Fe2+ + 2 L-Methionine + 2 5'-Deoxyadenosine + 2 Oxidized [2Fe-2S] ferredoxin (R12424, EC 2.8.1.8). Catalysed by lipoyl synthase: ALE3EI_0257.

[Further reactions]
* Isochorismate => 2-Succinyl-5-enolpyruvyl-6-hydroxy-3-cyclohexene-1-carboxylate. Isochorismate + 2-Oxoglutarate <=> 2-Succinyl-5-enolpyruvyl-6-hydroxy-3-cyclohexene-1-carboxylate + CO2 (R08165, EC 2.2.1.9). Catalysed by 2-succinyl-5-enolpyruvyl-6-hydroxy-3-cyclohexene-1-carboxylate synthase: ALE3EI_2455.
* 2-Succinylbenzoate => 2-Succinylbenzoyl-CoA. ATP + 2-Succinylbenzoate + CoA <=> AMP + Diphosphate + 2-Succinylbenzoyl-CoA (R04030, EC 6.2.1.26). Catalysed by o-succinylbenzoate---CoA ligase: ALE3EI_2630.
* 1,4-Dihydroxy-2-naphthoyl-CoA => 1,4-Dihydroxy-2-naphthoate. 1,4-Dihydroxy-2-naphthoyl-CoA + H2O <=> 1,4-Dihydroxy-2-naphthoate + CoA (R07262, EC 3.1.2.28). Catalysed by 1,4-dihydroxy-2-naphthoyl-CoA hydrolase: ALE3EI_2457.
* Uroporphyrinogen III => Coproporphyrinogen III. Uroporphyrinogen III <=> Coproporphyrinogen III + 4 CO2 (R03197, EC 4.1.1.37). Catalysed by uroporphyrinogen decarboxylase: ALE3EI_0841.
* Malonyl-[acp] methyl ester => 3-Ketoglutaryl-[acp] methyl ester. Malonyl-[acp] methyl ester + Malonyl-[acyl-carrier protein] <=> 3-Ketoglutaryl-[acp] methyl ester + CO2 + Acyl-carrier protein (R10115, EC 2.3.1.41). Catalysed by 3-oxoacyl-[acyl-carrier-protein] synthase I: ALE3EI_1219.
* 3-Ketoglutaryl-[acp] methyl ester => 3-Hydroxyglutaryl-[acp] methyl ester. 3-Ketoglutaryl-[acp] methyl ester + NADPH + H+ <=> 3-Hydroxyglutaryl-[acp] methyl ester + NADP+ (R10116, EC 1.1.1.100). Catalysed by 3-oxoacyl-[acyl-carrier protein] reductase: ALE3EI_2145.
* Glutaryl-[acp] methyl ester => 3-Ketopimeloyl-[acp] methyl ester. Glutaryl-[acp] methyl ester + Malonyl-[acyl-carrier protein] <=> 3-Ketopimeloyl-[acp] methyl ester + CO2 + Acyl-carrier protein (R10119, EC 2.3.1.41). Catalysed by 3-oxoacyl-[acyl-carrier-protein] synthase I: ALE3EI_1219.
* 3-Ketopimeloyl-[acp] methyl ester => 3-Hydroxypimeloyl-[acp] methyl ester. 3-Ketopimeloyl-[acp] methyl ester + NADPH + H+ <=> 3-Hydroxypimeloyl-[acp] methyl ester + NADP+ (R10120, EC 1.1.1.100). Catalysed by 3-oxoacyl-[acyl-carrier protein] reductase: ALE3EI_2145.
* GTP => 2,5-Diamino-6-(5-phospho-D-ribosylamino)pyrimidin-4(3H)-one. GTP + 4 H2O <=> Formate + 2,5-Diamino-6-(5-phospho-D-ribosylamino)pyrimidin-4(3H)-one + 2 Orthophosphate (R00425, EC 3.5.4.25). Catalysed by 3,4-dihydroxy 2-butanone 4-phosphate synthase / GTP cyclohydrolase II: ALE3EI_2520.
* D-Ribulose 5-phosphate => L-3,4-Dihydroxybutan-2-one 4-phosphate. D-Ribulose 5-phosphate <=> L-3,4-Dihydroxybutan-2-one 4-phosphate + Formate (R07281, EC 4.1.99.12). Catalysed by 3,4-dihydroxy 2-butanone 4-phosphate synthase / GTP cyclohydrolase II: ALE3EI_2520.
* Riboflavin => FMN. ATP + Riboflavin <=> ADP + FMN (R00549, EC 2.7.1.26). Catalysed by riboflavin kinase / FMN adenylyltransferase: ALE3EI_1123.
* FMN => FAD. ATP + FMN <=> Diphosphate + FAD (R00161, EC 2.7.7.2). Catalysed by riboflavin kinase / FMN adenylyltransferase: ALE3EI_1123.
* Thiamin monophosphate => Thiamin diphosphate. ATP + Thiamin monophosphate <=> ADP + Thiamin diphosphate (R00617, EC 2.7.4.16). Catalysed by thiamine-monophosphate kinase: ALE3EI_0754.
* Demethylmenaquinol => Menaquinol. Demethylmenaquinol + S-Adenosyl-L-methionine <=> Menaquinol + S-Adenosyl-L-homocysteine (R09736, EC 2.1.1.163). Catalysed by demethylmenaquinone methyltransferase / 2-methoxy-6-polyprenyl-1,4-benzoquinol methylase: ALE3EI_0317.
* 2-Methoxy-6-all-trans-polyprenyl-1,4-benzoquinol => 5-Methoxy-2-methyl-3-(all-trans-polyprenyl)benzene-1,4-diol. S-Adenosyl-L-methionine + 2-Methoxy-6-all-trans-polyprenyl-1,4-benzoquinol <=> S-Adenosyl-L-homocysteine + 5-Methoxy-2-methyl-3-(all-trans-polyprenyl)benzene-1,4-diol (R09737, EC 2.1.1.201). Catalysed by demethylmenaquinone methyltransferase / 2-methoxy-6-polyprenyl-1,4-benzoquinol methylase: ALE3EI_0317.
* L-Tryptophan => L-Formylkynurenine. L-Tryptophan + Oxygen <=> L-Formylkynurenine (R00678, EC 1.13.11.11). Catalysed by tryptophan 2,3-dioxygenase: ALE3EI_0533.
* Quinolinate => Nicotinate D-ribonucleotide. Nicotinate D-ribonucleotide + Diphosphate + CO2 <=> Quinolinate + 5-Phospho-alpha-D-ribose 1-diphosphate (R03348, EC 2.4.2.19). Catalysed by nicotinate-nucleotide pyrophosphorylase (carboxylating): ALE3EI_2000.
* Nicotinate D-ribonucleotide => Deamino-NAD+. ATP + Nicotinate D-ribonucleotide <=> Diphosphate + Deamino-NAD+ (R03005, EC 2.7.7.18). Catalysed by nicotinate-nucleotide adenylyltransferase: ALE3EI_1043.
* D-Fructose 6-phosphate => D-Mannose 6-phosphate. D-Mannose 6-phosphate <=> D-Fructose 6-phosphate (R00772, EC 5.3.1.8). Catalysed by mannose-6-phosphate isomerase: ALE3EI_1727.
* UDP-glucose => UDP-glucuronate. UDP-glucose + H2O + 2 NAD+ <=> UDP-glucuronate + 2 NADH + 2 H+ (R00286, EC 1.1.1.22). Catalysed by UDPglucose 6-dehydrogenase: ALE3EI_0899.
* D-Glucuronate => L-Gulonate. L-Gulonate + NADP+ <=> D-Glucuronate + NADPH + H+ (R01481, EC 1.1.1.2). Catalysed by alcohol dehydrogenase (NADP+): ALE3EI_2354.
* 3-Methyl-2-oxobutanoic acid => 2-Dehydropantoate. 5,10-Methylenetetrahydrofolate + 3-Methyl-2-oxobutanoic acid + H2O <=> Tetrahydrofolate + 2-Dehydropantoate (R01226, EC 2.1.2.11). Catalysed by 3-methyl-2-oxobutanoate hydroxymethyltransferase: ALE3EI_2477.
* D-4'-Phosphopantothenate => (R)-4'-Phosphopantothenoyl-L-cysteine. CTP + D-4'-Phosphopantothenate + L-Cysteine <=> CMP + Diphosphate + (R)-4'-Phosphopantothenoyl-L-cysteine (R04231, EC 6.3.2.5). Catalysed by phosphopantothenoylcysteine decarboxylase / phosphopantothenate---cysteine ligase: ALE3EI_2706.
* (R)-4'-Phosphopantothenoyl-L-cysteine => Pantetheine 4'-phosphate. (R)-4'-Phosphopantothenoyl-L-cysteine <=> Pantetheine 4'-phosphate + CO2 (R03269, EC 4.1.1.36). Catalysed by phosphopantothenoylcysteine decarboxylase / phosphopantothenate---cysteine ligase: ALE3EI_2706.
* Orotate + 5-Phospho-alpha-D-ribose 1-diphosphate => Orotidine 5'-phosphate. Orotidine 5'-phosphate + Diphosphate <=> Orotate + 5-Phospho-alpha-D-ribose 1-diphosphate (R01870, EC 2.4.2.10). Catalysed by orotate phosphoribosyltransferase: ALE3EI_0237.
* Dethiobiotin => Biotin. Dethiobiotin + Sulfur donor + 2 S-Adenosyl-L-methionine + 2 e- + 2 H+ <=> Biotin + 2 L-Methionine + 2 5'-Deoxyadenosine (R01078, EC 2.8.1.6). Catalysed by biotin synthase: ALE3EI_0696.
* L-Valine <=> 3-Methyl-2-oxobutanoic acid. L-Valine + 2-Oxoglutarate <=> 3-Methyl-2-oxobutanoic acid + L-Glutamate (R01214, EC 2.6.1.42). Catalysed by branched-chain amino acid aminotransferase: ALE3EI_1377.
* 3-Aminopropanal => beta-Alanine. 3-Aminopropanal + NAD+ + H2O <=> beta-Alanine + NADH + H+ (R00904, EC 1.2.1.3). Catalysed by aldehyde dehydrogenase (NAD+): ALE3EI_1997.
* IMP => N6-(1,2-Dicarboxyethyl)-AMP. GTP + IMP + L-Aspartate <=> GDP + Orthophosphate + N6-(1,2-Dicarboxyethyl)-AMP (R01135, EC 6.3.4.4). Catalysed by adenylosuccinate synthase: ALE3EI_1828.
* gamma-L-Glutamyl-L-cysteine => Glutathione. ATP + gamma-L-Glutamyl-L-cysteine + Glycine <=> ADP + Orthophosphate + Glutathione (R00497, EC 6.3.2.3). Catalysed by glutathione synthase: ALE3EI_2250.
* GTP => 7,8-Dihydroneopterin 3'-triphosphate. GTP + H2O <=> 7,8-Dihydroneopterin 3'-triphosphate + Formate (R00424, EC 3.5.4.16). Catalysed by GTP cyclohydrolase IA: ALE3EI_1558, ALE3EI_2095.
* 7,8-Dihydroneopterin 3'-triphosphate => 6-Pyruvoyltetrahydropterin. 7,8-Dihydroneopterin 3'-triphosphate <=> 6-Pyruvoyltetrahydropterin + Triphosphate (R04286, EC 4.2.3.12). Catalysed by 6-pyruvoyltetrahydropterin/6-carboxytetrahydropterin synthase: ALE3EI_1726.
* UDP-glucuronate <=> UDP-D-galacturonate (R01385, EC 5.1.3.6). Catalysed by UDP-glucuronate 4-epimerase: ALE3EI_0158.
* Enzyme N6-(dihydrolipoyl)lysine <=> Enzyme N6-(lipoyl)lysine. Enzyme N6-(dihydrolipoyl)lysine + NAD+ <=> Enzyme N6-(lipoyl)lysine + NADH + H+ (R07618, EC 1.8.1.4). Catalysed by dihydrolipoyl dehydrogenase: ALE3EI_2347, ALE3EI_2504.

[Modules complete in this genome]
* Adenine ribonucleotide biosynthesis, IMP => ADP,ATP (M00049)
* Coenzyme A biosynthesis, pantothenate => CoA (M00120)
* Biotin biosynthesis, pimeloyl-ACP/CoA => biotin (M00123)
* Lipoic acid biosynthesis, plants and bacteria, octanoyl-ACP => dihydrolipoyl-E2/H (M00881)
